Pentose phosphate pathway in Lactobacillus rhamnosus GG GG ATCC 53103
Subsystem of EMBL GEMs Lactobacillus rhamnosus GG GG ATCC 53103, a genome-scale metabolic model of Lactobacillus rhamnosus GG GG ATCC 53103. It holds 11 reactions and 14 genes.
The model file names no subsystems; reactions are grouped by the subsystem or pathway that their identifiers have in BiGG, VMH, KEGG or MetaCyc, so a group may be only a fragment of its pathway.

1. 2-dehydro-3-deoxy-phosphogluconate aldolase, EC 4.1.2.55
   2-Dehydro-3-deoxy-D-gluconate 6-phosphate -> Glyceraldehyde 3-phosphate + Pyruvate  (cytosol)
   Genes: WP_005686535.1 or EL173_RS00270 [WP_005687550_1]

2. Transaldolase, EC 2.2.1.2
   Glyceraldehyde 3-phosphate + Sedoheptulose 7-phosphate <-> D-Erythrose 4-phosphate + D-Fructose 6-phosphate  (cytosol)
   Genes: WP_005714910.1 or WP_014569058.1

3. Sedoheptulose 1,7-bisphosphate D-glyceraldehyde-3-phosphate-lyase, EC 4.1.2.13
   Sedoheptulose 1,7-bisphosphate <-> Dihydroxyacetone phosphate + D-Erythrose 4-phosphate  (cytosol)
   Genes: EL173_RS00960 [WP_005688039_1]

4. Transketolase, EC 2.2.1.1
   D-Erythrose 4-phosphate + D-Xylulose 5-phosphate <-> D-Fructose 6-phosphate + Glyceraldehyde 3-phosphate  (cytosol)
   Genes: WP_014569064.1 and WP_014569065.1

5. Transketolase, EC 2.2.1.1
   Alpha-D-Ribose 5-phosphate + D-Xylulose 5-phosphate <-> Glyceraldehyde 3-phosphate + Sedoheptulose 7-phosphate  (cytosol)
   Genes: WP_014569064.1 and WP_014569065.1

6. Glucose 6-phosphate dehydrogenase, EC 1.1.1.49
   D-Glucose 6-phosphate + NADP+ <-> 6-phospho-D-glucono-1,5-lactone + H+ + NADPH  (cytosol)
   Genes: WP_005685510.1

7. 6-phosphogluconolactonase, EC 3.1.1.31
   6-phospho-D-glucono-1,5-lactone + H2O -> 6-Phospho-D-gluconate + H+  (cytosol)
   Genes: WP_014569342.1

8. Phosphogluconate dehydrogenase, EC 1.1.1.44
   6-Phospho-D-gluconate + NADP+ -> CO2 + NADPH + D-Ribulose 5-phosphate  (cytosol)
   Genes: gndA [WP_005684446_1] or WP_005685344.1

9. Ribulose 5-phosphate 3-epimerase, EC 5.1.3.1
   D-Ribulose 5-phosphate <-> D-Xylulose 5-phosphate  (cytosol)
   Genes: WP_005684370.1

10. Ribose-5-phosphate isomerase, EC 5.3.1.6
   Alpha-D-Ribose 5-phosphate <-> D-Ribulose 5-phosphate  (cytosol)
   Genes: WP_005688260.1

11. Glucose 6 phosphate isomerase, EC 5.3.1.9
   D-Glucose 6-phosphate <-> Beta D glucose 6 phosphate  (cytosol)
   Genes: WP_005685831.1